GCF_000024405.1 (allons42/eBiota): Glycolysis / Gluconeogenesis
Organism: an organism or community that the file does not name
22 reactions and 34 genes.
The model file names no subsystems; reactions are grouped by the subsystem or pathway that their identifiers have in BiGG, VMH, KEGG or MetaCyc, so a group may be only a fragment of its pathway.

1. Alcohol dehydrogenase (ethanol, NADP), EC 1.1.1.1, 1.1.1.184, 1.1.1.2
   Ethanol + NADP+ <-> Acetaldehyde + H+ + NADPH  (cytosol)
   Genes: WP_012860769.1

2. Enolase, EC 4.2.1.11
   D-Glycerate 2-phosphate <-> H2O + Phosphoenolpyruvate  (cytosol)
   Genes: WP_012863474.1

3. Pyruvate kinase, EC 2.7.1.40
   ADP + H+ + Phosphoenolpyruvate -> ATP + Pyruvate  (cytosol)
   Genes: WP_012861170.1

4. L-lactate dehydrogenase, EC 1.1.1.27
   L-Lactate + NAD+ <-> H+ + NADH + Pyruvate  (cytosol)
   Genes: WP_012862114.1

5. Pyruvate dehydrogenase, EC 2.3.1.12
   CoA + NAD+ + Pyruvate -> Acetyl-CoA + CO2 + NADH  (cytosol)
   Genes: WP_012859515.1 or WP_012863185.1 or (WP_012859515.1 and WP_012859516.1) or (WP_012859515.1 and WP_012859516.1 and WP_012863185.1)

6. Phosphoenolpyruvate synthase, EC 2.7.9.2
   ATP + H2O + Pyruvate -> AMP + 2 H+ + Phosphoenolpyruvate + Phosphate  (cytosol)
   Genes: WP_012862996.1

7. Glycine-cleavage complex, EC 1.8.1.4
   NAD+ + Dihydrolipolprotein -> H+ + NADH + Lipoylprotein  (cytosol)
   Genes: WP_012859514.1 or WP_012863185.1

8. Phosphoglycerate mutase, EC 5.4.2.12
   D-Glycerate 2-phosphate <-> 3-Phospho-D-glycerate  (cytosol)
   Genes: WP_012860070.1 or WP_012860405.1 or WP_012860490.1 or WP_012860587.1 or WP_012862460.1 or WP_012862765.1

9. Phosphoglycerate kinase, EC 2.7.2.3
   3-Phospho-D-glycerate + ATP <-> 3-Phospho-D-glyceroyl phosphate + ADP  (cytosol)
   Genes: WP_012859713.1 or WP_012860586.1

10. Glyceraldehyde-3-phosphate dehydrogenase, EC 1.2.1.59
   Glyceraldehyde 3-phosphate + NAD+ + Phosphate <-> 3-Phospho-D-glyceroyl phosphate + H+ + NADH  (cytosol)
   Genes: WP_012859714.1

11. Fructose-bisphosphate aldolase, EC 4.1.2.13
   D-Fructose 1,6-bisphosphate <-> Dihydroxyacetone phosphate + Glyceraldehyde 3-phosphate  (cytosol)
   Genes: WP_012861416.1 or WP_012861482.1 or WP_012862188.1 or WP_012862641.1 or WP_012863426.1

12. Triose-phosphate isomerase, EC 5.3.1.1
   Dihydroxyacetone phosphate <-> Glyceraldehyde 3-phosphate  (cytosol)
   Genes: WP_012860586.1

13. Fructose-bisphosphatase, EC 3.1.3.11
   D-Fructose 1,6-bisphosphate + H2O -> D-Fructose 6-phosphate + Phosphate  (cytosol)
   Genes: WP_012861472.1

14. Phosphofructokinase, EC 2.7.1.11
   ATP + D-Fructose 6-phosphate -> ADP + D-Fructose 1,6-bisphosphate + H+  (cytosol)
   Genes: WP_012861169.1

15. Glucose-6-phosphate isomerase, EC 5.3.1.9
   D-Glucose 6-phosphate <-> D-Fructose 6-phosphate  (cytosol)
   Genes: WP_012862429.1 or WP_012863537.1

16. Glucose-6-phosphate phosphatase, EC 3.1.3.9
   D-Glucose 6-phosphate + H2O -> D-Glucose + Phosphate  (cytosol)
   Genes: WP_012860369.1

17. Hexokinase (D-glucose:ATP), EC 2.7.1.2
   ATP + D-Glucose -> ADP + D-Glucose 6-phosphate + H+  (cytosol)
   Genes: WP_012862496.1 or WP_012863448.1

18. 1,4-alpha-glucan branching enzyme (glycogen -> bglycogen), EC 2.4.1.18
   Glycogen -> Branching glycogen  (cytosol)

19. Glycogen phosphorylase, EC 2.4.1.1
   Branching glycogen + Phosphate -> D-Glucose 1-phosphate  (cytosol)
   Genes: WP_012861432.1

20. Glucose-1-phosphate adenylyltransferase, EC 2.7.7.27
   ATP + D-Glucose 1-phosphate + H+ -> ADPglucose + Diphosphate  (cytosol)
   Genes: WP_012861592.1 or WP_012861847.1

21. Glycogen synthase (ADPGlc), EC 2.4.1.21
   ADPglucose -> ADP + Glycogen + H+  (cytosol)
   Genes: WP_012861593.1

22. Glycogen phosphorylase
   Glycogen + Phosphate -> D-Glucose 1-phosphate  (cytosol)
   Genes: WP_012861432.1

Genes: WP_012860769.1, WP_012863474.1, WP_012861416.1, WP_012861482.1, WP_012862188.1, WP_012862641.1, WP_012863426.1, WP_012861472.1, WP_012860369.1, WP_012859714.1, WP_012859514.1, WP_012863185.1, WP_012861432.1, WP_012861593.1, WP_012861592.1, WP_012861847.1, WP_012862496.1, WP_012863448.1, WP_012862114.1, WP_012859515.1, WP_012859516.1, WP_012861169.1, WP_012862429.1, WP_012863537.1, WP_012859713.1, WP_012860586.1, WP_012860070.1, WP_012860405.1, WP_012860490.1, WP_012860587.1, WP_012862460.1, WP_012862765.1, WP_012862996.1, WP_012861170.1